SRR9274653.asm1 (Gibbons-Lab/2021_microbiome_course_data): Glyoxylate and dicarboxylate metabolism
Organism: an organism or community that the file does not name
4 reactions and 3 genes.
The model file names no subsystems; reactions are grouped by the subsystem or pathway that their identifiers have in BiGG, VMH, KEGG or MetaCyc, so a group may be only a fragment of its pathway.

1. 2-dehydro-3-deoxy-phosphogluconate aldolase, EC 4.1.3.16, 4.1.3.42
   4 Hydroxy 2 oxoglutarate <=> Glyoxylate + Pyruvate  (cytosol)

2. Glyoxylate oxidase
   Glyoxylate + H2O + Nicotinamide adenine dinucleotide => 2 H+ + Nicotinamide adenine dinucleotide - reduced + Oxalate  (cytosol)
   Genes: k141_23_151

3. Serine-glyoxilate aminotransferase, EC 2.6.1.45
   Glyoxylate + L-Serine <=> Glycine + Hydroxypyruvate  (cytosol)

4. (3R)-3-Hydroxybutanoyl-CoA hydro-lyase, EC 4.2.1.55
   (R)-3-Hydroxybutyryl-CoA <=> Crotonoyl-CoA + H2O  (cytosol)
   Genes: k141_0_232 or k141_0_233

Genes: k141_23_151, k141_0_232, k141_0_233